Cardiolipin Biosynthesis CL(15:0/15:1(9Z)/15:1(9Z)/25:0) (PW011629)

Organism: Saccharomyces cerevisiae S288C
Source: YMDB

Proteins:
Probable 1-acyl-sn-glycerol-3-phosphate acyltransferase (SLC1, YDL052C, P33333); Glycerol-3-phosphate O-acyltransferase 1 (GPT1, YBL011W, P32784); Glycerol-3-phosphate O-acyltransferase 2 (GPT2, YKR067W, P36148); Lysophospholipid acyltransferase (ALE1, YOR175C, Q08548); CDP-diacylglycerol--glycerol-3-phosphate 3-phosphatidyltransferase (PGS1, YCL004W, P25578); Phosphatidate cytidylyltransferase (CDS1, YBR029C, P38221); Cardiolipin synthase (CRD1, YDL142C, Q07560); Lipase 5 (TGL5, YOR081C, Q12043); Lipase 4 (TGL4, YKR089C, P36165); Phosphatidylglycerophosphatase GEP4, mitochondrial (GEP4, YHR100C, P38812); Taz1p (N1NWI7); Cld1p (N1P9W4); Mitochondrial distribution and morphology protein 35 (MDM35, YKL053C-A, O60200); Mitochondrial distribution and morphology protein 10 (MDM10, YAL010C, P18409); Maintenance of mitochondrial morphology protein 1 (MMM1, YLL006W, P41800); Mitochondrial distribution and morphology protein 34 (MDM34, YGL219C, P53083); Phosphatidate cytidylyltransferase, mitochondrial (TAM41, YGR046W, P53230); Protein UPS1, mitochondrial (UPS1, YLR193C, Q05776); Lysophosphatidic acid:oleoyl-CoA acyltransferase 1 (LOA1, YPR139C, Q06508); Mitochondrial distribution and morphology protein 12 (MDM12, YOL009C, Q92328)

Metabolites:
Coenzyme A; Glycerol 3-phosphate; Pyrophosphate; LPA(16:0/0:0); Cytidine triphosphate; Palmityl-CoA; Dihydroxyacetone phosphate; Cytidine monophosphate; NADPH; NADP; hexadec-2-enoyl-CoA; palmitoyl-CoA; hydron; water; phosphate; PA(16:0/16:1(9Z)); CL(15:0/15:1(9Z)/15:1(9Z)/25:0); 1-MLCL(0:0/15:0/15:1(9Z)/15:1(9Z)); 2-MLCL(15:0/15:1(9Z)/15:1(9Z)/0:0); CDP-DG(15:0/15:1(9Z)); CDP-DG(15:1(9Z)/25:0); PA(15:0/15:1(9Z)); PGP(15:0/15:1(9Z)); PG(15:0/15:1(9Z)); Glycerone phosphate

Reactions of these enzymes among the pathway's metabolites:
1. PA(15:0/15:1(9Z)) + Hydrogen Ion + Cytidine triphosphate => Pyrophosphate + CDP-DG(15:0/15:1(9Z)); enzyme: Phosphatidate cytidylyltransferase (CDS1), Phosphatidate cytidylyltransferase, mitochondrial (TAM41)
2. CDP-DG(15:0/15:1(9Z)) + Glycerol 3-phosphate => PGP(15:0/15:1(9Z)) + Hydrogen Ion + Cytidine monophosphate; enzyme: CDP-diacylglycerol--glycerol-3-phosphate 3-phosphatidyltransferase (PGS1)
3. PGP(15:0/15:1(9Z)) + Water => Phosphate + PG(15:0/15:1(9Z)); enzyme: Phosphatidylglycerophosphatase GEP4, mitochondrial (GEP4)
4. PG(15:0/15:1(9Z)) + CDP-DG(15:1(9Z)/25:0) => Cytidine monophosphate + Hydrogen Ion + CL(15:0/15:1(9Z)/15:1(9Z)/25:0); enzyme: Cardiolipin synthase (CRD1)
5. CL(15:0/15:1(9Z)/15:1(9Z)/25:0) => 1-MLCL(0:0/15:0/15:1(9Z)/15:1(9Z)); enzyme: Cld1p (N1P9W4)
6. 2-MLCL(15:0/15:1(9Z)/15:1(9Z)/0:0) => CL(15:0/15:1(9Z)/15:1(9Z)/25:0); enzyme: Taz1p (N1NWI7)